One subsystem of reduced_model_S23 (LewisLabUCSD/iCHO3K), a genome-scale metabolic model of an organism or community that the file does not name: 12 reactions and 30 genes.

1. glyoxylate oxidase
   h2o + NAD+ + glyoxylate -> 2 H+ + NADH + oxalate  (cytosol)
   Genes: Ldha or Ldhb or Uevld or LOC100751672

2. Glycolate dehydrogenase (NADP), EC 1.1.1.79
   H+ + NADPH + glyoxylate -> NADP+ + glycolate c2h3o3  (cytosol)
   Genes: Grhpr

3. Glycolate dehydrogenase (NADP), mitochondrial, EC 1.1.1.79
   glyoxylate + H+ + NADPH -> NADP+ + glycolate c2h3o3  (mitochondrion)

4. hydroxypyruvate decarboxylase, mitochondria, EC 4.1.1.40
   H+ + hydroxypyruvate -> co2 + glycolaldehyde  (mitochondrion)

5. Glycolaldehyde dehydrogenase, mitochondrial, EC 1.2.1.21
   h2o + NAD+ + glycolaldehyde -> 2 H+ + NADH + glycolate c2h3o3  (mitochondrion)
   Genes: Aldh7a1 or Aldh1b1 or Aldh2 or Aldh4a1 or Aldh5a1 or Aldh6a1

6. hydroxypyruvate reductase (NADH)
   H+ + NADH + hydroxypyruvate -> NAD+ + (s)-glycerate  (cytosol)
   Genes: Grhpr or Ldhb or Ldha or LOC100770821

7. hydroxypyruvate reductase (NADH), EC 1.1.1.26, 1.1.1.29, 1.1.1.81
   H+ + NADH + hydroxypyruvate -> NAD+ + d-glycerate  (cytosol)
   Genes: Grhpr or Ldhb or Ldha or LOC100770821

8. glycerate kinase, EC 2.7.1.165, 2.7.1.31
   atp c10h12n5o13p3 + d-glycerate -> H+ + adp c10h12n5o10p2 + d-glycerate 2-phosphate  (cytosol)
   Genes: Glyctk

9. Hydroxypyruvate reductase (NADPH), EC 1.1.1, 1.1.1.79, 1.1.1.81
   H+ + NADPH + hydroxypyruvate -> NADP+ + d-glycerate  (cytosol)
   Genes: Grhpr

10. ketohexokinase (D-xylulose)
   atp c10h12n5o13p3 + d-xylulose -> H+ + adp c10h12n5o10p2 + d-xylulose 1-phosphate  (cytosol)
   Genes: Khk

11. D-Fructose 1-phosphate D-glyceraldehyde-3-phosphate-lyase, EC 4.1.2.19
   d-xylulose 1-phosphate <-> dihydroxyacetone phosphate + glycolaldehyde  (cytosol)
   Genes: Aldoa or Aldoc or Aldob or LOC100753853

12. Glycolaldehyde dehydrogenase, EC 1.2.1.21
   h2o + NAD+ + glycolaldehyde -> 2 H+ + NADH + glycolate c2h3o3  (cytosol)
   Genes: Aldh1a3 or LOC100755596 or LOC100761706 or LOC100768654 or LOC100757658 or LOC100757371 or LOC100768367 or Aldh7a1 or Aldh9a1 or Aldh3b2 or Aldh1a2 or LOC100756470 or Aldh8a1

Subsystem: GLYOXYLATE AND DICARBOXYLATE METABOLISM